Arginine and proline metabolism in an organism or community that the file does not name
Subsystem of bin_151 (msysbio/microbetag), a genome-scale metabolic model of an organism or community that the file does not name. It holds 12 reactions and 9 genes.
The model file names no subsystems; reactions are grouped by the subsystem or pathway that their identifiers have in BiGG, VMH, KEGG or MetaCyc, so a group may be only a fragment of its pathway.

reaction | equation | compartment | EC | gene rule | PMID
Acetylornithine deacetylase | N2-Acetyl-L-ornithine + H2O => Acetate + Ornithine | cytosol | 3.5.1.14, 3.5.1.16 | c_000000788624_1_1095__ | -
Ornithine carbamoyltransferase | Carbamoyl phosphate + Ornithine <=> L-Citrulline + H+ + Phosphate | cytosol | 2.1.3.3 | c_000000194873_465_1460__ or c_000000500930_1695_2327__ | -
Ornithine transaminase | 2-Oxoglutarate + Ornithine <=> L-Glutamate 5-semialdehyde + L-Glutamate | cytosol | 2.6.1.13 | c_000000259705_2004_3191__ | -
L-glutamate 5-semialdehyde dehydratase (spontaneous) | L-Glutamate 5-semialdehyde => 1-Pyrroline-5-carboxylate + H2O + H+ | cytosol | - | none (spontaneous) | -
1-pyrroline-5-carboxylate dehydrogenase | 1-Pyrroline-5-carboxylate + 2 H2O + Nicotinamide adenine dinucleotide => L-Glutamate + H+ + Nicotinamide adenine dinucleotide - reduced | cytosol | 1.2.1.88, 1.5.1.12 | c_000000274400_608_2242__ | -
N-acetylglutamate synthase | Acetyl-CoA + L-Glutamate => N-Acetyl-L-glutamate + Coenzyme A + H+ | cytosol | 2.3.1.1 | - | -
Acetylornithine transaminase | N2-Acetyl-L-ornithine + 2-Oxoglutarate <=> N-Acetyl-L-glutamate 5-semialdehyde + L-Glutamate | cytosol | 2.6.1.11 | c_000000259705_2004_3191__ | -
5-methylthioribose kinase | 5-Methylthio-D-ribose + ATP => 5-Methylthio-5-deoxy-D-ribose 1-phosphate + ADP + H+ | cytosol | 2.7.1.100 | - | -
5-methylthioribose-1-phosphate isomerase | 5-Methylthio-5-deoxy-D-ribose 1-phosphate <=> 5-Methylthio-5-deoxy-D-ribulose 1-phosphate | cytosol | 5.3.1.23 | c_000000903324_62_1105__ | -
PROR | L-Proline <=> D-Proline + H+ | cytosol | - | c_000000072017_576_1274__ or c_000000756881_295_1380__ | -
Succinate-semialdehyde dehydrogenase (NAD) | H2O + Nicotinamide adenine dinucleotide + Succinic semialdehyde => 2 H+ + Nicotinamide adenine dinucleotide - reduced + Succinate | cytosol | 1.2.1.16, 1.2.1.24 | c_000000160234_298_1713__ | -
Succinate-semialdehyde dehydrogenase (NADP) | H2O + Nicotinamide adenine dinucleotide phosphate + Succinic semialdehyde => 2 H+ + Nicotinamide adenine dinucleotide phosphate - reduced + Succinate | cytosol | 1.2.1.16, 1.2.1.79 | c_000000160234_298_1713__ | -

Genes: c_000000788624_1_1095__, c_000000259705_2004_3191__, c_000000903324_62_1105__, c_000000194873_465_1460__, c_000000500930_1695_2327__, c_000000274400_608_2242__, c_000000072017_576_1274__, c_000000756881_295_1380__, c_000000160234_298_1713__